One subsystem of AGORA 1.03 Lactobacillus pentosus KCA1, a genome-scale metabolic model of Lactobacillus pentosus KCA1: 160 reactions and 25 genes (part 2 of 2).

- CTP + proton + 1,2-diisotetradecanoyl-sn-glycerol 3-phosphate (12-methyl-tridecanoyl, iso-C14) => CDP-1,2-diisotetradecanoylglycerol (12-methyl-tridecanoyl, iso-C14) + Diphosphate in the cytosol. isotetradecanoyl-phosphatidate cytidylyltransferase, encoded by g.24585.CDS.1806.
- CDP-1,2-diisotetradecanoylglycerol (12-methyl-tridecanoyl, iso-C14) + Glycerol 3-phosphate => CMP + proton + Phosphatidylglycerophosphate (12-methyltridecanoyl, iso-C14) in the cytosol. isotetradecanoyl-CDPdiacylglycerolsn-glycerol-3-phosphate 3-phosphatidyltransferase, encoded by g.24585.CDS.1144.
- Glycerol 3-phosphate + proton + fa3coa,Iso-C15:0 CoA Isopentadecanoyl-CoA => 1-isopentadecanoyl-sn-glycerol 3-phosphate (13-methyl-tetradecanoyl, iso-C15) + Coenzyme A in the cytosol. isopentadecanoyl-glycerol-3-phosphate O-acyltransferase, encoded by g.24585.CDS.1688 and g.24585.CDS.1610.
- 1-isopentadecanoyl-sn-glycerol 3-phosphate (13-methyl-tetradecanoyl, iso-C15) + fa3coa,Iso-C15:0 CoA Isopentadecanoyl-CoA => Coenzyme A + proton + 1,2-diisopentadecanoyl-sn-glycerol 3-phosphate (13-methyl-tetradecanoyl, iso-C15) in the cytosol. isopentadecanoyl-1-acylglycerol-3-phosphate O-acyltransferase, encoded by g.24585.CDS.1889.
- CTP + proton + 1,2-diisopentadecanoyl-sn-glycerol 3-phosphate (13-methyl-tetradecanoyl, iso-C15) => CDP-1,2-diisopentadecanoylglycerol (13-methyl-tetradecanoyl, iso-C15) + Diphosphate in the cytosol. isopentadecanoyl-phosphatidate cytidylyltransferase, encoded by g.24585.CDS.1806.
- CDP-1,2-diisopentadecanoylglycerol (13-methyl-tetradecanoyl, iso-C15) + Glycerol 3-phosphate => CMP + proton + Phosphatidylglycerophosphate (13-methyltetradecanoyl, iso-C15) in the cytosol. isopentadecanoyl-CDPdiacylglycerolsn-glycerol-3-phosphate 3-phosphatidyltransferase, encoded by g.24585.CDS.1144.
- Glycerol 3-phosphate + proton + fa6coa,Iso-C16:0 CoA Isohexadecanoyl-CoA => 1-isohexadecanoyl-sn-glycerol 3-phosphate (14-methyl-pentadecanoyl, iso-C16) + Coenzyme A in the cytosol. isohexadecanoyl-glycerol-3-phosphate O-acyltransferase, encoded by g.24585.CDS.1610 and g.24585.CDS.1688.
- 1-isohexadecanoyl-sn-glycerol 3-phosphate (14-methyl-pentadecanoyl, iso-C16) + fa6coa,Iso-C16:0 CoA Isohexadecanoyl-CoA => Coenzyme A + proton + 1,2-diisohexadecanoyl-sn-glycerol 3-phosphate (14-methyl-pentadecanoyl, iso-C16) in the cytosol. isohexadecanoyl-1-acylglycerol-3-phosphate O-acyltransferase, encoded by g.24585.CDS.1889.
- CTP + proton + 1,2-diisohexadecanoyl-sn-glycerol 3-phosphate (14-methyl-pentadecanoyl, iso-C16) => CDP-1,2-diisohexadecanoylglycerol (14-methyl-pentadecanoyl, iso-C16) + Diphosphate in the cytosol. isohexadecanoyl-phosphatidate cytidylyltransferase, encoded by g.24585.CDS.1806.
- CDP-1,2-diisohexadecanoylglycerol (14-methyl-pentadecanoyl, iso-C16) + Glycerol 3-phosphate => CMP + proton + Phosphatidylglycerophosphate (14-methylpentadecanoyl, iso-C16) in the cytosol. isohexadecanoyl-CDPdiacylglycerolsn-glycerol-3-phosphate 3-phosphatidyltransferase, encoded by g.24585.CDS.1144.
- Glycerol 3-phosphate + fa11coa, Iso-C17:0 CoA Isoheptadecanoyl-CoA => 1-isoheptadecanoyl-sn-glycerol 3-phosphate (15-methyl-hexadecanoyl, iso-C17) + Coenzyme A in the cytosol. isoheptadecanoyl-glycerol-3-phosphate O-acyltransferase, encoded by g.24585.CDS.1688 and g.24585.CDS.1610.
- 1-isoheptadecanoyl-sn-glycerol 3-phosphate (15-methyl-hexadecanoyl, iso-C17) + fa11coa, Iso-C17:0 CoA Isoheptadecanoyl-CoA => Coenzyme A + 1,2-diisoheptadecanoyl-sn-glycerol 3-phosphate (15-methyl-hexadecanoyl, iso-C17) in the cytosol. isoheptadecanoyl-1-acylglycerol-3-phosphate O-acyltransferase, encoded by g.24585.CDS.1889.
- CTP + proton + 1,2-diisoheptadecanoyl-sn-glycerol 3-phosphate (15-methyl-hexadecanoyl, iso-C17) => CDP-1,2-diisoheptadecanoylglycerol (15-methyl-hexadecanoyl, iso-C17) + Diphosphate in the cytosol. isoheptadecanoyl-phosphatidate cytidylyltransferase, encoded by g.24585.CDS.1806.
- CDP-1,2-diisoheptadecanoylglycerol (15-methyl-hexadecanoyl, iso-C17) + Glycerol 3-phosphate => CMP + proton + Phosphatidylglycerophosphate (15-methyl-hexadecanoyl, iso-C17) in the cytosol. isoheptadecanoyl-CDPdiacylglycerolsn-glycerol-3-phosphate 3-phosphatidyltransferase, encoded by g.24585.CDS.1144.
- Water + Phosphatidylglycerophosphate (15-methyl-hexadecanoyl, iso-C17) => Phosphatidylglycerol (15-methyl-hexadecanoyl, iso-C17) + hydrogenphosphate in the cytosol. isoheptadecanoyl-Phosphatidylglycerophosphate phosphohydrolase, encoded by unknown gene.
- CDP-1,2-diisoheptadecanoylglycerol (15-methyl-hexadecanoyl, iso-C17) + L-serine => CMP + proton + Phosphatidylserine (15-methyl-hexadecanoyl, iso-C17) in the cytosol. isoheptadecanoyl-CDPdiacylglycerol-serine O-phosphatidyltransferase, encoded by unknown gene.
- proton + Phosphatidylserine (15-methyl-hexadecanoyl, iso-C17) => carbon dioxide + Phosphatidylethanolamine (15-methyl-hexadecanoyl, iso-C17) in the cytosol. isoheptadecanoyl-phosphatidylserine decarboxylase, encoded by unknown gene.
- Water + 1,2-diisoheptadecanoyl-sn-glycerol 3-phosphate (15-methyl-hexadecanoyl, iso-C17) => 1,2-Diisoheptadecanoyl-sn-glycerol + hydrogenphosphate in the cytosol. isoheptadecanoyl-phosphatidic acid phosphatase, no gene assigned.
- 1,2-Diisoheptadecanoyl-sn-glycerol + ATP => ADP + proton + 1,2-diisoheptadecanoyl-sn-glycerol 3-phosphate (15-methyl-hexadecanoyl, iso-C17) in the cytosol. isoheptadecanoyl-Diacylglycerol kinase, encoded by g.24585.CDS.1804.
- CTP + Glycerol 3-phosphate + proton => CDPglycerol + Diphosphate in the cytosol. glycerol-3-phosphate cytidylyltransferase (EC 2.7.7.39), encoded by g.24585.CDS.219 or g.24585.CDS.1123.
- Glycerol 3-phosphate + Nicotinamide adenine dinucleotide <=> Dihydroxyacetone phosphate + proton + Nicotinamide adenine dinucleotide - reduced in the cytosol. Glycerol-3-Phosphate Dehydrogenase (NAD) (EC 1.1.1.8, 1.1.1.94), encoded by g.24585.CDS.477 or g.24585.CDS.477.
- Glycerol 3-phosphate + Nicotinamide adenine dinucleotide phosphate <=> Dihydroxyacetone phosphate + proton + Nicotinamide adenine dinucleotide phosphate - reduced in the cytosol. glycerol-3-phosphate dehydrogenase (NADP) (EC 1.1.1.94), encoded by g.24585.CDS.477 or g.24585.CDS.477.
- Glycerol 3-phosphate + Ubiquinone-8 => Dihydroxyacetone phosphate + Ubiquinol-8 in the cytosol. glycerol-3-phosphate dehydrogenase (ubiquinone-8), encoded by g.24585.CDS.2772.
- Glycerol 3-phosphate + Menaquinone 8 => Dihydroxyacetone phosphate + Menaquinol 8 in the cytosol. glycerol-3-phosphate dehydrogenase (menaquinone-8), encoded by g.24585.CDS.2772.
- 2-Demethylmenaquinone 8 + Glycerol 3-phosphate => 2-Demethylmenaquinol 8 + Dihydroxyacetone phosphate in the cytosol. glycerol-3-phosphate dehydrogenase (demethylmenaquinone-8) (EC 1.1.99.5), encoded by g.24585.CDS.2772.
- Flavin adenine dinucleotide oxidized + Glycerol 3-phosphate => Dihydroxyacetone phosphate + Flavin adenine dinucleotide reduced in the cytosol. glycerol 3 phosphate dehydrogenase FAD irreversible, encoded by g.24585.CDS.2772.
- CDP-1,2-dioctadecanoylglycerol + L-serine => CMP + proton + phosphatidylserine (dioctadecanoyl, n-C18:0) in the cytosol. Phosphatidylserine syntase (n-C18:0) (EC 2.7.8.8), encoded by unknown gene.
- proton + phosphatidylserine (dioctadecanoyl, n-C18:0) => carbon dioxide + phosphatidylethanolamine (dioctadecanoyl, n-C18:0) in the cytosol. Phosphatidylserine decarboxylase (n-C18:0) (EC 4.1.1.65), encoded by unknown gene.
- Acetyl-CoA + Water + 2,3,4,5-Tetrahydrodipicolinate <=> N Acetyl L 2 amino 6 oxopimelate + Coenzyme A in the cytosol. apolipoprotein N acyl transferase, encoded by g.24585.CDS.1698.
- 1,2-Diacyl-sn-glycerol (didodecanoyl, n-C12:0) + ATP => ADP + proton + 1,2-didodecanoyl-sn-glycerol 3-phosphate in the cytosol. diacylglycerol kinase (n-C12:0), encoded by g.24585.CDS.1804.
- 1,2-Diacyl-sn-glycerol (ditetradecanoyl, n-C14:0) + ATP => ADP + proton + 1,2-ditetradecanoyl-sn-glycerol 3-phosphate in the cytosol. diacylglycerol kinase (n-C14:0), encoded by g.24585.CDS.1804.
- 1,2-Diacyl-sn-glycerol (ditetradec-7-enoyl, n-C14:1) + ATP => ADP + proton + 1,2-ditetradec-7-enoyl-sn-glycerol 3-phosphate in the cytosol. diacylglycerol kinase (n-C14:1), encoded by g.24585.CDS.1804.
- 1,2-Diacyl-sn-glycerol (dihexadecanoyl, n-C16:0) + ATP => ADP + proton + 1,2-dihexadecanoyl-sn-glycerol 3-phosphate in the cytosol. diacylglycerol kinase (n-C16:0) (EC 2.7.1.107), encoded by g.24585.CDS.1804.
- 1,2-Diacyl-sn-glycerol (dihexadec-9-enoyl, n-C16:1) + ATP => ADP + proton + 1,2-dihexadec-9-enoyl-sn-glycerol 3-phosphate in the cytosol. diacylglycerol kinase (n-C16:1), encoded by g.24585.CDS.1804.
- 1,2-Diacyl-sn-glycerol (dioctadecanoyl, n-C18:0) + ATP => ADP + proton + 1,2-dioctadecanoyl-sn-glycerol 3-phosphate in the cytosol. diacylglycerol kinase (n-C18:0), encoded by g.24585.CDS.1804.
- 1,2-Diacyl-sn-glycerol (dioctadec-11-enoyl, n-C18:1) + ATP => ADP + proton + 1,2-dioctadec-11-enoyl-sn-glycerol 3-phosphate in the cytosol. diacylglycerol kinase (n-C18:1), encoded by g.24585.CDS.1804.
- sn-Glycero-3-phosphocholine + Water => Choline + Glycerol 3-phosphate + proton in the cytosol. Glycerophosphodiester Phosphodiesterase (Glycerophosphocholine) (EC 3.1.4.2, 3.1.4.46), encoded by g.24585.CDS.868 or g.24585.CDS.1571 or g.24585.CDS.2074 or g.24585.CDS.1757.
- ATP + Choline => ADP + choline phosphate(1-) + proton in the cytosol. Choline Kinase (EC 2.7.1.32), encoded by g.24585.CDS.1348.
- 1,2-Dianteisopentadecanoyl-sn-glycerol + ATP => ADP + proton + 1,2-dianteisopentadecanoyl-sn-glycerol 3-phosphate (12-methyl-tetradecanoyl, anteiso-C15) in the cytosol. anteisopentadecanoyl-Diacylglycerol kinase, encoded by g.24585.CDS.1804.
- 1,2-Diisohexadecanoyl-sn-glycerol + ATP => ADP + proton + 1,2-diisohexadecanoyl-sn-glycerol 3-phosphate (14-methyl-pentadecanoyl, iso-C16) in the cytosol. isohexadecanoyl-Diacylglycerol kinase, encoded by g.24585.CDS.1804.
- 1,2-Diisopentadecanoyl-sn-glycerol + ATP => ADP + proton + 1,2-diisopentadecanoyl-sn-glycerol 3-phosphate (13-methyl-tetradecanoyl, iso-C15) in the cytosol. isopentadecanoyl-Diacylglycerol kinase, encoded by g.24585.CDS.1804.
- 1,2-Diisotetradecanoyl-sn-glycerol + ATP => ADP + proton + 1,2-diisotetradecanoyl-sn-glycerol 3-phosphate (12-methyl-tridecanoyl, iso-C14) in the cytosol. isotetradecanoyl-Diacylglycerol kinase, encoded by g.24585.CDS.1804.
- 1-Acyl-sn-glycero-3-phosphoethanolamine (n-C12:0) + Water => laurate + sn-Glycero-3-phosphoethanolamine + proton in the cytosol. Lysophospholipase L1 (2-acylglycerophosphoethanolamine, n-C12:0), encoded by g.24585.CDS.2471.
- sn-Glycero-3-phosphoethanolamine + Water => Ethanolamine + Glycerol 3-phosphate + proton in the cytosol. Glycerophosphodiester phosphodiesterase (Glycerophosphoethanolamine) (EC 3.1.4.2, 3.1.4.46), encoded by g.24585.CDS.2074 or g.24585.CDS.1757 or g.24585.CDS.868 or g.24585.CDS.1571.
- 1-Acyl-sn-glycero-3-phosphoethanolamine (n-C14:0) + Water => sn-Glycero-3-phosphoethanolamine + proton + tetradecanoate (n-C14:0) in the cytosol. Lysophospholipase L1 (2-acylglycerophosphoethanolamine, n-C14:0), encoded by g.24585.CDS.2471.
- 1-Acyl-sn-glycero-3-phosphoethanolamine (n-C14:1) + Water => sn-Glycero-3-phosphoethanolamine + proton + tetradecenoate (n-C14:1) in the cytosol. Lysophospholipase L1 (2-acylglycerophosphoethanolamine, n-C14:1), encoded by g.24585.CDS.2471.
- 1-Acyl-sn-glycero-3-phosphoethanolamine (n-C16:0) + Water => sn-Glycero-3-phosphoethanolamine + proton + Hexadecanoate (n-C16:0) in the cytosol. Lysophospholipase L1 (2-acylglycerophosphoethanolamine, n-C16:0), encoded by g.24585.CDS.2471.
- 1-Acyl-sn-glycero-3-phosphoethanolamine (n-C16:1) + Water => sn-Glycero-3-phosphoethanolamine + proton + Hexadecenoate (n-C16:1) in the cytosol. Lysophospholipase L1 (2-acylglycerophosphoethanolamine, n-C16:1), encoded by g.24585.CDS.2471.
- 1-Acyl-sn-glycero-3-phosphoethanolamine (n-C18:0) + Water => sn-Glycero-3-phosphoethanolamine + proton + octadecanoate (n-C18:0) in the cytosol. Lysophospholipase L1 (2-acylglycerophosphoethanolamine, n-C18:0), encoded by g.24585.CDS.2471.
- 1-Acyl-sn-glycero-3-phosphoethanolamine (n-C18:1) + Water => sn-Glycero-3-phosphoethanolamine + proton + octadecenoate (n-C18:1) in the cytosol. Lysophospholipase L1 (2-acylglycerophosphoethanolamine, n-C18:1), encoded by g.24585.CDS.2471.
- 1-Acyl-sn-glycero-3-phosphoglycerol (n-C12:0) + Water => laurate + Glycerophosphoglycerol + proton in the cytosol. Lysophospholipase L1 (2-acylglycerophosphoglycerol, n-C12:0), encoded by g.24585.CDS.2471.
- Glycerophosphoglycerol + Water => Glycerol 3-phosphate + Glycerol + proton in the cytosol. Glycerophosphodiester phosphodiesterase (Glycerophosphoglycerol) (EC 3.1.4.46), encoded by g.24585.CDS.2074 or g.24585.CDS.1757 or g.24585.CDS.868 or g.24585.CDS.1571.
- 1-Acyl-sn-glycero-3-phosphoglycerol (n-C14:0) + Water => Glycerophosphoglycerol + proton + tetradecanoate (n-C14:0) in the cytosol. Lysophospholipase L1 (2-acylglycerophosphoglycerol, n-C14:0), encoded by g.24585.CDS.2471.
- 1-Acyl-sn-glycero-3-phosphoglycerol (n-C14:1) + Water => Glycerophosphoglycerol + proton + tetradecenoate (n-C14:1) in the cytosol. Lysophospholipase L1 (2-acylglycerophosphoglycerol, n-C14:1), encoded by g.24585.CDS.2471.
- 1-Acyl-sn-glycero-3-phosphoglycerol (n-C16:0) + Water => Glycerophosphoglycerol + proton + Hexadecanoate (n-C16:0) in the cytosol. Lysophospholipase L1 (2-acylglycerophosphoglycerol, n-C16:0), encoded by g.24585.CDS.2471.
- 1-Acyl-sn-glycero-3-phosphoglycerol (n-C16:1) + Water => Glycerophosphoglycerol + proton + Hexadecenoate (n-C16:1) in the cytosol. Lysophospholipase L1 (2-acylglycerophosphoglycerol, n-C16:1), encoded by g.24585.CDS.2471.
- 1-Acyl-sn-glycero-3-phosphoglycerol (n-C18:0) + Water => Glycerophosphoglycerol + proton + octadecanoate (n-C18:0) in the cytosol. Lysophospholipase L1 (2-acylglycerophosphoglycerol, n-C18:0), encoded by g.24585.CDS.2471.
- 1-Acyl-sn-glycero-3-phosphoglycerol (n-C18:1) + Water => Glycerophosphoglycerol + proton + octadecenoate (n-C18:1) in the cytosol. Lysophospholipase L1 (2-acylglycerophosphoglycerol, n-C18:1), encoded by g.24585.CDS.2471.
- 2-dodecanoyl-sn-glycerol 3-phosphate + Water => laurate + Glycerol 3-phosphate + 2 proton in the cytosol. Lysophospholipase L2 (2-acylglycerophosphotidate, n-C12:0) (EC 3.1.1.5), encoded by g.24585.CDS.2471.
- 2-tetradecanoyl-sn-glycerol 3-phosphate + Water => Glycerol 3-phosphate + 2 proton + tetradecanoate (n-C14:0) in the cytosol. Lysophospholipase L2 (2-acylglycerophosphotidate, n-C14:0) (EC 3.1.1.5), encoded by g.24585.CDS.2471.
- 2-tetradec-7-enoyl-sn-glycerol 3-phosphate + Water => Glycerol 3-phosphate + 2 proton + tetradecenoate (n-C14:1) in the cytosol. Lysophospholipase L2 (2-acylglycerophosphotidate, n-C14:1) (EC 3.1.1.5), encoded by g.24585.CDS.2471.
- 2-hexadecanoyl-sn-glycerol 3-phosphate + Water => Glycerol 3-phosphate + 2 proton + Hexadecanoate (n-C16:0) in the cytosol. Lysophospholipase L2 (2-acylglycerophosphotidate, n-C16:0) (EC 3.1.1.5), encoded by g.24585.CDS.2471.
- 2-hexadec-9-enoyl-sn-glycerol 3-phosphate + Water => Glycerol 3-phosphate + 2 proton + Hexadecenoate (n-C16:1) in the cytosol. Lysophospholipase L2 (2-acylglycerophosphotidate, n-C16:1), encoded by g.24585.CDS.2471.
- 2-octadecanoyl-sn-glycerol 3-phosphate + Water => Glycerol 3-phosphate + 2 proton + octadecanoate (n-C18:0) in the cytosol. Lysophospholipase L2 (2-acylglycerophosphotidate, n-C18:0) (EC 3.1.1.5), encoded by g.24585.CDS.2471.
- 2-octadec-11-enoyl-sn-glycerol 3-phosphate + Water => Glycerol 3-phosphate + 2 proton + octadecenoate (n-C18:1) in the cytosol. Lysophospholipase L2 (2-acylglycerophosphotidate, n-C18:1), encoded by g.24585.CDS.2471.
- 2-Acyl-sn-glycero-3-phosphoethanolamine (n-C12:0) + Water => laurate + sn-Glycero-3-phosphoethanolamine + proton in the cytosol. Lysophospholipase L2 (2-acylglycerophosphoethanolamine, n-C12:0), encoded by g.24585.CDS.2471.
- 2-Acyl-sn-glycero-3-phosphoethanolamine (n-C14:0) + Water => sn-Glycero-3-phosphoethanolamine + proton + tetradecanoate (n-C14:0) in the cytosol. Lysophospholipase L2 (2-acylglycerophosphoethanolamine, n-C14:0), encoded by g.24585.CDS.2471.
- 2-Acyl-sn-glycero-3-phosphoethanolamine (n-C14:1) + Water => sn-Glycero-3-phosphoethanolamine + proton + tetradecenoate (n-C14:1) in the cytosol. Lysophospholipase L2 (2-acylglycerophosphoethanolamine, n-C14:1), encoded by g.24585.CDS.2471.
- 2-Acyl-sn-glycero-3-phosphoethanolamine (n-C16:0) + Water => sn-Glycero-3-phosphoethanolamine + proton + Hexadecanoate (n-C16:0) in the cytosol. Lysophospholipase L2 (2-acylglycerophosphoethanolamine, n-C16:0) (EC 3.1.1.5), encoded by g.24585.CDS.2471.
- 2-Acyl-sn-glycero-3-phosphoethanolamine (n-C16:1) + Water => sn-Glycero-3-phosphoethanolamine + proton + Hexadecenoate (n-C16:1) in the cytosol. Lysophospholipase L2 (2-acylglycerophosphoethanolamine, n-C16:1), encoded by g.24585.CDS.2471.
- 2-Acyl-sn-glycero-3-phosphoethanolamine (n-C18:0) + Water => sn-Glycero-3-phosphoethanolamine + proton + octadecanoate (n-C18:0) in the cytosol. Lysophospholipase L2 (2-acylglycerophosphoethanolamine, n-C18:0) (EC 3.1.1.5), encoded by g.24585.CDS.2471.
- 2-Acyl-sn-glycero-3-phosphoethanolamine (n-C18:1) + Water => sn-Glycero-3-phosphoethanolamine + proton + octadecenoate (n-C18:1) in the cytosol. Lysophospholipase L2 (2-acylglycerophosphoethanolamine, n-C18:1), encoded by g.24585.CDS.2471.
- 2-Acyl-sn-glycero-3-phosphoglycerol (n-C12:0) + Water => laurate + Glycerophosphoglycerol + proton in the cytosol. Lysophospholipase L2 (2-acylglycerophosphoglycerol, n-C12:0), encoded by g.24585.CDS.2471.
- 2-Acyl-sn-glycero-3-phosphoglycerol (n-C14:0) + Water => Glycerophosphoglycerol + proton + tetradecanoate (n-C14:0) in the cytosol. Lysophospholipase L2 (2-acylglycerophosphoglycerol, n-C14:0), encoded by g.24585.CDS.2471.
- 2-Acyl-sn-glycero-3-phosphoglycerol (n-C14:1) + Water => Glycerophosphoglycerol + proton + tetradecenoate (n-C14:1) in the cytosol. Lysophospholipase L2 (2-acylglycerophosphoglycerol, n-C14:1), encoded by g.24585.CDS.2471.
- 2-Acyl-sn-glycero-3-phosphoglycerol (n-C16:0) + Water => Glycerophosphoglycerol + proton + Hexadecanoate (n-C16:0) in the cytosol. Lysophospholipase L2 (2-acylglycerophosphoglycerol, n-C16:0), encoded by g.24585.CDS.2471.
- 2-Acyl-sn-glycero-3-phosphoglycerol (n-C16:1) + Water => Glycerophosphoglycerol + proton + Hexadecenoate (n-C16:1) in the cytosol. Lysophospholipase L2 (2-acylglycerophosphoglycerol, n-C16:1), encoded by g.24585.CDS.2471.
- 2-Acyl-sn-glycero-3-phosphoglycerol (n-C18:0) + Water => Glycerophosphoglycerol + proton + octadecanoate (n-C18:0) in the cytosol. Lysophospholipase L2 (2-acylglycerophosphoglycerol, n-C18:0), encoded by g.24585.CDS.2471.
- 2-Acyl-sn-glycero-3-phosphoglycerol (n-C18:1) + Water => Glycerophosphoglycerol + proton + octadecenoate (n-C18:1) in the cytosol. Lysophospholipase L2 (2-acylglycerophosphoglycerol, n-C18:1), encoded by g.24585.CDS.2471.
- CTP + O-phosphonatoethanaminium(1-) + proton => CDP-ethanolamine(1-) + Diphosphate in the cytosol. Phosphoethanolamine Cytidyltransferase (EC 2.7.7.14), encoded by g.24585.CDS.115.

Subsystem: Glycerophospholipid metabolism